panAcinetobacter_radioresistens (opencobra/cobratoolbox), a genome-scale metabolic model of an organism or community that the file does not name: subsystems with one or two reactions

1. 4 hydroxybenzoate carboxy lyase phenol forming
   4-hydroxybenzoate + proton <-> Carbon dioxide + Phenol  (cytosol)
   Genes: g.31202.CDS.1736
Subsystem: Aminobenzoate degradation

1. formaldehyde dehydrogenase, EC 1.1.1, 1.1.1.284
   hydroxymethylglutathione + Nicotinamide adenine dinucleotide <-> S-formylglutathionate(1-) + proton + Nicotinamide adenine dinucleotide - reduced  (cytosol)
   Genes: g.31202.CDS.76 or g.31202.CDS.408
2. S-(hydroxymethyl)glutathione:NADP+ oxidoreductase
   S-(hydroxymethyl)glutathione(1-) + Nicotinamide adenine dinucleotide phosphate <-> S-formylglutathionate(1-) + proton + Nicotinamide adenine dinucleotide phosphate - reduced  (cytosol)
   Genes: g.31202.CDS.76 or g.31202.CDS.408
Subsystem: Methane metabolism

1. Glucose-1-Phosphate Thymidylyltransferase, EC 2.7.7.24
   dTTP + D-Glucose 1-phosphate + proton -> dTDP-glucose(2-) + Diphosphate  (cytosol)
   Genes: g.31202.CDS.837 or g.31202.CDS.1159
2. DTDPglucose 4, 6-Dehydratase, EC 4.2.1.46
   dTDP-glucose(2-) -> dTDP-4-dehydro-6-deoxy-alpha-D-glucose(2-) + Water  (cytosol)
   Genes: g.31202.CDS.921
Subsystem: Nucleotide sugar metabolism

1. galactarate dehydratase, EC 4.2.1.42
   D-Galactarate -> 5-Dehydro-4-deoxy-D-glucarate + Water  (cytosol)
   Genes: g.31202.CDS.921
Subsystem: Ascorbate and aldarate metabolism

1. glutamyl-tRNA reductase, EC 1.2.1.70
   L-Glutamyl-tRNA(Glu) + proton + Nicotinamide adenine dinucleotide phosphate - reduced -> L-Glutamate 1-semialdehyde + Nicotinamide adenine dinucleotide phosphate + tRNA (Glu)  (cytosol)
   Genes: g.31202.CDS.325
2. Glutamyl-tRNA synthetase, EC 6.1.1, 6.1.1.17, 6.1.1.24
   ATP + L-glutamate + tRNA (Glu) -> AMP + L-Glutamyl-tRNA(Glu) + Diphosphate  (cytosol)
   Genes: g.31202.CDS.1888
Subsystem: tRNA Charging

1. Carboxylic Acid Dissociation
   Carbon dioxide + Water <-> proton + Bicarbonate  (cytosol)
   Genes: g.31202.CDS.1052 or g.31202.CDS.2378
2. Peroxidase (Multiple Substrates), EC 1.11.1.21, 1.11.1.6, 1.11.1.7
   Hydrogen peroxide + methanol -> formaldehyde + 2 Water  (cytosol)
   Genes: g.31202.CDS.1326 or g.31202.CDS.2505 or g.31202.CDS.1781 or g.31202.CDS.977
Subsystem: Miscellaneous

1. (R)-Pantetheine Amidohydrolase, EC 3.5.1.92
   Water + pantetheine -> cysteaminium + (R)-Pantothenate  (cytosol)
   Genes: g.31202.CDS.2180
Subsystem: CoA catabolism

1. Retinol Dehydrogenase (All-Trans), EC 1.1.1.1, 1.1.1.105
   Nicotinamide adenine dinucleotide + All-trans-Retinol <-> proton + Nicotinamide adenine dinucleotide - reduced + All-trans-Retinal  (cytosol)
   Genes: g.31202.CDS.886 or g.31202.CDS.2114 or g.31202.CDS.2524 or g.31202.CDS.1907
Subsystem: Vitamin A metabolism

1. Palmitoyl Coenzyme A Hydrolase
   choloyl-CoA(4-) + Water -> Cholate + Coenzyme A + proton  (cytosol)
   Genes: g.31202.CDS.524 or g.31202.CDS.843
2. Alcohol Dehydrogenase Bile Acid Biosynthesis
   Nicotinamide adenine dinucleotide + 5beta-cholestane-3alpha,7alpha,26-triol <-> proton + Nicotinamide adenine dinucleotide - reduced + 3alpha,7alpha-dihydroxy-5beta-cholestan-26-al  (cytosol)
   Genes: g.31202.CDS.2524 or g.31202.CDS.1907 or g.31202.CDS.2114 or g.31202.CDS.886
Subsystem: Bile acid synthesis

1. Acetyl-CoA:acetoacetyl-CoA transferase, alpha subunit (EC 2.8.3.8)
   Naphthyl-2-methyl-succinic acid + Succinyl-CoA <-> Naphthyl-2-methyl-succinyl-CoA + Succinate  (cytosol)
   Genes: (g.31202.CDS.1164 or g.31202.CDS.2667) and unknown gene
Subsystem: Naphthalene degradation